# Cardiolipin Biosynthesis CL(a-13:0/i-17:0/a-21:0/a-13:0) (SMP0046941, PW047847)

Organism: Homo sapiens
Category: Disease

## Summary
Cardiolipin (CL) is an important component of the inner mitochondrial membrane where it constitutes about 20% of the total lipid composition. It is essential for the optimal function of numerous enzymes that are involved in mitochondrial energy metabolism. (Wikipedia) Cardiolipin biosynthesis occurs mainly in the mitochondria, but there also exists an alternative synthesis route for CDP-diacylglycerol that takes place in the endoplasmic reticulum. This second route may supplement this pathway. All membrane-localized enzymes are coloured dark green in the image. First, dihydroxyacetone phosphate (or glycerone phosphate) from glycolysis is used by the cytosolic enzyme glycerol-3-phosphate dehydrogenase [NAD(+)] to synthesize sn-glycerol 3-phosphate. Second, the mitochondrial outer membrane enzyme glycerol-3-phosphate acyltransferase esterifies an acyl-group to the sn-1 position of sn-glycerol 3-phosphate to form 1-acyl-sn-glycerol 3-phosphate (lysophosphatidic acid or LPA). Third, the enzyme 1-acyl-sn-glycerol-3-phosphate acyltransferase converts LPA into phosphatidic acid (PA or 1,2-diacyl-sn-glycerol 3-phosphate) by esterifying an acyl-group to the sn-2 position of the glycerol backbone. PA is then transferred to the inner mitochondrial membrane to continue cardiolipin synthesis. Fourth, magnesium-dependent phosphatidate cytidylyltransferase catalyzes the conversion of PA into CDP-diacylglycerol. Fifth, CDP-diacylglycerol--glycerol-3-phosphate 3-phosphatidyltransferase synthesizes phosphatidylglycerophosphate (PGP). Sixth, phosphatidylglycerophosphatase and protein-tyrosine phosphatase dephosphorylates PGP to form phosphatidylglycerol (PG). Last, cardiolipin synthase catalyzes the synthesis of cardiolipin by transferring a phosphatidyl group from a second CDP-diacylglycerol to PG. It requires a divalent metal cation cofactor. Newly synthesized cardiolipins undergo remodeling, a process carried out by the enzyme tafazzin. A mutated tafazzin gene disrupts this post-synthetic remodeling and causes Barth syndrome (BTHS), an X-linked human disease (PMID: 16973164). BTHS patients seem to lack acyl specificity and consequently, many potential cardiolipin species can exist (PMID: 16226238).

## Proteins
Phosphatidate cytidylyltransferase 2 (CDS2, O95674); Cardiolipin synthase (CRLS1, Q9UJA2); CDP-diacylglycerol--glycerol-3-phosphate 3-phosphatidyltransferase, mitochondrial (PGS1, Q32NB8); Glycerol-3-phosphate acyltransferase 1, mitochondrial (GPAM, Q9HCL2); Glycerol-3-phosphate dehydrogenase [NAD(+)], cytoplasmic (GPD1, P21695); Phosphatidylglycerophosphatase and protein-tyrosine phosphatase 1 (PTPMT1, Q8WUK0); 1-acyl-sn-glycerol-3-phosphate acyltransferase epsilon (AGPAT5, Q9NUQ2)

## Metabolites
Anteisotridecanoyl-CoA; CDP-DG(a-13:0/i-17:0); CDP-DG(a-21:0/a-13:0); CL(a-13:0/i-17:0/a-21:0/a-13:0); Coenzyme A; Cytidine monophosphate; Cytidine triphosphate; Dihydroxyacetone phosphate; Glycerol 3-phosphate; Hydrogen Ion; Isoheptadecanoyl-CoA; LPA(a-13:0/0:0); NAD; NADH; PA(a-13:0/i-17:0); PG(a-13:0/i-17:0); PGP(a-13:0/i-17:0); Phosphate; Pyrophosphate; Water

## Reactions and transport
1. NADH + Dihydroxyacetone phosphate + Hydrogen Ion => NAD + Glycerol 3-phosphate; catalyst: Glycerol-3-phosphate dehydrogenase [NAD(+)], cytoplasmic (GPD1)
2. Anteisotridecanoyl-CoA + Glycerol 3-phosphate => Coenzyme A + LPA(a-13:0/0:0); catalyst: Glycerol-3-phosphate acyltransferase 1, mitochondrial (GPAM)
3. Isoheptadecanoyl-CoA + LPA(a-13:0/0:0) => Coenzyme A + PA(a-13:0/i-17:0); catalyst: 1-acyl-sn-glycerol-3-phosphate acyltransferase epsilon (AGPAT5)
4. Cytidine triphosphate + PA(a-13:0/i-17:0) => CDP-DG(a-13:0/i-17:0) + Pyrophosphate; catalyst: Phosphatidate cytidylyltransferase 2 (CDS2); EC 2.7.7.41
5. CDP-DG(a-13:0/i-17:0) + Glycerol 3-phosphate => Cytidine monophosphate + PGP(a-13:0/i-17:0); catalyst: CDP-diacylglycerol--glycerol-3-phosphate 3-phosphatidyltransferase, mitochondrial (PGS1); EC 2.7.8.5
6. Water + PGP(a-13:0/i-17:0) => Phosphate + PG(a-13:0/i-17:0); catalyst: Phosphatidylglycerophosphatase and protein-tyrosine phosphatase 1 (PTPMT1)
7. PG(a-13:0/i-17:0) + CDP-DG(a-21:0/a-13:0) => Cytidine monophosphate + CL(a-13:0/i-17:0/a-21:0/a-13:0); catalyst: Cardiolipin synthase (CRLS1)

## Linked pathways
Glycolysis via Dihydroxyacetone phosphate

## References
PMID 16678169, PMID 21173190, PMID 22409430, PMID 18238778, PMID 16460752, PMID 24549054, PMID 7772607, PMID 14702039, PMID 17974005